Fatty acid activation (endoplasmic reticular) in Homo sapiens
Subsystem of Generic genome-scale metabolic model of Homo sapiens (QuantitativeBiology/ai-hackathon-humangem), a genome-scale metabolic model of Homo sapiens. It holds 55 reactions and 10 genes.

1. long-chain-fatty-acid-CoA ligase (lauric acid) (MAR02942), EC 6.2.1.3
   ATP + CoA + lauric acid => AMP + lauroyl-CoA + PPi  (endoplasmic reticulum)
   Genes: ACSL4 or ACSBG1 or ACSL3 or ACSBG2 or SLC27A2 or ACSL1 or ACSL6 or ACSL5

2. long-chain-fatty-acid-CoA ligase (tridecylic acid) (MAR02943), EC 6.2.1.3
   ATP + CoA + tridecylic acid => AMP + PPi + tridecanoyl-CoA  (endoplasmic reticulum)
   Genes: ACSL4 or ACSBG1 or ACSL3 or ACSBG2 or SLC27A2 or ACSL1 or ACSL6 or ACSL5

3. long-chain-fatty-acid-CoA ligase (myristic acid) (MAR02944), EC 6.2.1.3
   ATP + CoA + myristic acid => AMP + myristoyl-CoA + PPi  (endoplasmic reticulum)
   Genes: ACSL4 or ACSBG1 or ACSL3 or ACSBG2 or SLC27A2 or ACSL1 or ACSL6 or ACSL5

4. long-chain-fatty-acid-CoA ligase (physeteric acid) (MAR02945), EC 6.2.1.3
   ATP + CoA + physeteric acid => 5-tetradecenoyl-CoA + AMP + PPi  (endoplasmic reticulum)
   Genes: ACSL4 or ACSBG1 or ACSL3 or ACSBG2 or SLC27A2 or ACSL1 or ACSL6 or ACSL5

5. long-chain-fatty-acid-CoA ligase ((9E)-tetradecenoic acid) (MAR02946), EC 6.2.1.3
   (9E)-tetradecenoic acid + ATP + CoA => (9E)-tetradecenoyl-CoA + AMP + PPi  (endoplasmic reticulum)
   Genes: ACSL4 or ACSBG1 or ACSL3 or ACSBG2 or SLC27A2 or ACSL1 or ACSL6 or ACSL5

6. long-chain-fatty-acid-CoA ligase ((7Z)-tetradecenoic acid) (MAR02947), EC 6.2.1.3
   (7Z)-tetradecenoic acid + ATP + CoA => (7Z)-tetradecenoyl-CoA + AMP + PPi  (endoplasmic reticulum)
   Genes: ACSL4 or ACSBG1 or ACSL3 or ACSBG2 or SLC27A2 or ACSL1 or ACSL6 or ACSL5

7. long-chain-fatty-acid-CoA ligase (pentadecylic acid) (MAR02948), EC 6.2.1.3
   ATP + CoA + pentadecylic acid => AMP + pentadecanoyl-CoA + PPi  (endoplasmic reticulum)
   Genes: ACSL4 or ACSBG1 or ACSL3 or ACSBG2 or SLC27A2 or ACSL1 or ACSL6 or ACSL5

8. Palmitate:CoA ligase (AMP-forming) (MAR02949), EC 6.2.1.3
   ATP + CoA + palmitate => AMP + palmitoyl-CoA + PPi  (endoplasmic reticulum)
   Genes: ACSL4 or ACSBG1 or ACSL3 or ACSBG2 or SLC27A2 or ACSL1 or ACSL6 or ACSL5
   Evidence: PMID 8584017, 10548543, 17379924, 17681178, 10548543

9. long-chain-fatty-acid-CoA ligase (7-palmitoleic acid) (MAR02951), EC 6.2.1.3
   7-palmitoleic acid + ATP + CoA => 7-hexadecenoyl-CoA + AMP + PPi  (endoplasmic reticulum)
   Genes: ACSL4 or ACSBG1 or ACSL3 or ACSBG2 or SLC27A2 or ACSL1 or ACSL6 or ACSL5

10. long-chain-fatty-acid-CoA ligase (palmitolate) (MAR02952), EC 6.2.1.3
   ATP + CoA + palmitolate => AMP + palmitoleoyl-CoA + PPi  (endoplasmic reticulum)
   Genes: ACSL4 or ACSBG1 or ACSL3 or ACSBG2 or SLC27A2 or ACSL1 or ACSL6 or ACSL5
   Evidence: PMID 8584017, 9784915, 10479480

11. long-chain-fatty-acid-CoA ligase (margaric acid) (MAR02954), EC 6.2.1.3
   ATP + CoA + margaric acid => AMP + heptadecanoyl-CoA + PPi  (endoplasmic reticulum)
   Genes: ACSL4 or ACSBG1 or ACSL3 or ACSBG2 or SLC27A2 or ACSL1 or ACSL6 or ACSL5

12. long-chain-fatty-acid-CoA ligase ((10Z)-heptadecenoic acid) (MAR02955), EC 6.2.1.3
   (10Z)-heptadecenoic acid + ATP + CoA => (10Z)-heptadecenoyl-CoA + AMP + PPi  (endoplasmic reticulum)
   Genes: ACSL4 or ACSBG1 or ACSL3 or ACSBG2 or SLC27A2 or ACSL1 or ACSL6 or ACSL5

13. long-chain-fatty-acid-CoA ligase (9-heptadecylenic acid) (MAR02956), EC 6.2.1.3
   9-heptadecylenic acid + ATP + CoA => 9-heptadecenoyl-CoA + AMP + PPi  (endoplasmic reticulum)
   Genes: ACSL4 or ACSBG1 or ACSL3 or ACSBG2 or SLC27A2 or ACSL1 or ACSL6 or ACSL5

14. long-chain-fatty-acid-CoA ligase (stearate) (MAR02957), EC 6.2.1.3
   ATP + CoA + stearate => AMP + PPi + stearoyl-CoA  (endoplasmic reticulum)
   Genes: ACSL4 or ACSBG1 or ACOT2 or ACSL3 or ACSBG2 or SLC27A2 or ACSL1 or ACSL6 or ACOT4 or ACSL5
   Evidence: PMID 8584017

15. long-chain-fatty-acid-CoA ligase (oleate) (MAR02959), EC 6.2.1.3
   ATP + CoA + oleate => AMP + oleoyl-CoA + PPi  (endoplasmic reticulum)
   Genes: ACSL4 or ACSBG1 or ACSL3 or ACSBG2 or SLC27A2 or ACSL1 or ACSL6 or ACSL5
   Evidence: PMID 8584017

16. long-chain-fatty-acid-CoA ligase (elaidate) (MAR02961), EC 6.2.1.3
   ATP + CoA + elaidate => (9E)-octadecenoyl-CoA + AMP + PPi  (endoplasmic reticulum)
   Genes: ACSL4 or ACSBG1 or ACSL3 or ACSBG2 or SLC27A2 or ACSL1 or ACSL6 or ACSL5

17. long-chain-fatty-acid-CoA ligase ((13Z)-octadecenoic acid) (MAR02962), EC 6.2.1.3
   (13Z)-octadecenoic acid + ATP + CoA => (13Z)-octadecenoyl-CoA + AMP + PPi  (endoplasmic reticulum)
   Genes: ACSL4 or ACSBG1 or ACSL3 or ACSBG2 or SLC27A2 or ACSL1 or ACSL6 or ACSL5

18. long-chain-fatty-acid-CoA ligase (cis-vaccenic acid) (MAR02963), EC 6.2.1.3
   ATP + cis-vaccenic acid + CoA => AMP + cis-vaccenoyl-CoA + PPi  (endoplasmic reticulum)
   Genes: ACSL4 or ACSBG1 or ACSL3 or ACSBG2 or SLC27A2 or ACSL1 or ACSL6 or ACSL5

19. long-chain-fatty-acid-CoA ligase ((6Z,9Z)-octadecadienoic acid) (MAR02964), EC 6.2.1.3
   (6Z,9Z)-octadecadienoic acid + ATP + CoA => (6Z,9Z)-octadecadienoyl-CoA + AMP + PPi  (endoplasmic reticulum)
   Genes: ACSL4 or ACSBG1 or ACSL3 or ACSBG2 or SLC27A2 or ACSL1 or ACSL6 or ACSL5

20. long-chain-fatty-acid-CoA ligase (nonadecylic acid) (MAR02965), EC 6.2.1.3
   ATP + CoA + nonadecylic acid => AMP + nonadecanoyl-CoA + PPi  (endoplasmic reticulum)
   Genes: ACSL4 or ACSBG1 or ACSL3 or ACSBG2 or SLC27A2 or ACSL1 or ACSL6 or ACSL5

21. long-chain-fatty-acid-CoA ligase (eicosanoate) (MAR02966), EC 6.2.1.3
   ATP + CoA + eicosanoate => AMP + eicosanoyl-CoA + PPi  (endoplasmic reticulum)
   Genes: ACSL4 or ACSBG1 or ACSL3 or ACSBG2 or SLC27A2 or ACSL1 or ACSL6 or ACSL5

22. long-chain-fatty-acid-CoA ligase (cis-gondoic acid) (MAR02967), EC 6.2.1.3
   ATP + cis-gondoic acid + CoA => (11Z)-eicosenoyl-CoA + AMP + PPi  (endoplasmic reticulum)
   Genes: ACSL4 or ACSBG1 or ACSL3 or ACSBG2 or SLC27A2 or ACSL1 or ACSL6 or ACSL5

23. long-chain-fatty-acid-CoA ligase ((13Z)-eicosenoic acid) (MAR02968), EC 6.2.1.3
   (13Z)-eicosenoic acid + ATP + CoA => (13Z)-eicosenoyl-CoA + AMP + PPi  (endoplasmic reticulum)
   Genes: ACSL4 or ACSBG1 or ACSL3 or ACSBG2 or SLC27A2 or ACSL1 or ACSL6 or ACSL5

24. long-chain-fatty-acid-CoA ligase (9-eicosenoic acid) (MAR02969), EC 6.2.1.3
   9-eicosenoic acid + ATP + CoA => 9-eicosenoyl-CoA + AMP + PPi  (endoplasmic reticulum)
   Genes: ACSL4 or ACSBG1 or ACSL3 or ACSBG2 or SLC27A2 or ACSL1 or ACSL6 or ACSL5

25. long-chain-fatty-acid-CoA ligase (8,11-eicosadienoic acid) (MAR02970), EC 6.2.1.3
   8,11-eicosadienoic acid + ATP + CoA => (8Z,11Z)-eicosadienoyl-CoA + AMP + PPi  (endoplasmic reticulum)
   Genes: ACSL4 or ACSBG1 or ACSL3 or ACSBG2 or SLC27A2 or ACSL1 or ACSL6 or ACSL5

26. long-chain-fatty-acid-CoA ligase (mead acid) (MAR02971), EC 6.2.1.3
   ATP + CoA + mead acid => (5Z,8Z,11Z)-eicosatrienoyl-CoA + AMP + PPi  (endoplasmic reticulum)
   Genes: ACSL4 or ACSBG1 or ACSL3 or ACSBG2 or SLC27A2 or ACSL1 or ACSL6 or ACSL5

27. long-chain-fatty-acid-CoA ligase (heneicosanoic acid) (MAR02972), EC 6.2.1.3
   ATP + CoA + heneicosanoic acid => AMP + heneicosanoyl-CoA + PPi  (endoplasmic reticulum)
   Genes: ACSL4 or ACSBG1 or ACSL3 or ACSBG2 or SLC27A2 or ACSL1 or ACSL6 or ACSL5

28. long-chain-fatty-acid-CoA ligase (behenic acid) (MAR02973), EC 6.2.1.3
   ATP + behenic acid + CoA => AMP + docosanoyl-CoA + PPi  (endoplasmic reticulum)
   Genes: ACSL4 or ACSBG1 or ACSL3 or ACSBG2 or SLC27A2 or ACSL1 or ACSL6 or ACSL5

29. long-chain-fatty-acid-CoA ligase (cis-erucic acid) (MAR02974), EC 6.2.1.3
   ATP + cis-erucic acid + CoA => (13Z)-docosenoyl-CoA + AMP + PPi  (endoplasmic reticulum)
   Genes: ACSL4 or ACSBG1 or ACSL3 or ACSBG2 or SLC27A2 or ACSL1 or ACSL6 or ACSL5

30. long-chain-fatty-acid-CoA ligase (cis-cetoleic acid) (MAR02975), EC 6.2.1.3
   ATP + cis-cetoleic acid + CoA => (11Z)-docosenoyl-CoA + AMP + PPi  (endoplasmic reticulum)
   Genes: ACSL4 or ACSBG1 or ACSL3 or ACSBG2 or SLC27A2 or ACSL1 or ACSL6 or ACSL5

31. long-chain-fatty-acid-CoA ligase (tricosanoic acid) (MAR02976), EC 6.2.1.3
   ATP + CoA + tricosanoic acid => AMP + PPi + tricosanoyl-CoA  (endoplasmic reticulum)
   Genes: ACSL4 or ACSBG1 or ACSL3 or ACSBG2 or SLC27A2 or ACSL1 or ACSL6 or ACSL5

32. long-chain-fatty-acid-CoA ligase (lignocerate) (MAR02977), EC 6.2.1.3
   ATP + CoA + lignocerate => AMP + PPi + tetracosanoyl-CoA  (endoplasmic reticulum)
   Genes: ACSL4 or ACSBG1 or ACSL3 or ACSBG2 or SLC27A2 or ACSL1 or ACSL6 or ACSL5

33. long-chain-fatty-acid-CoA ligase (nervonic acid) (MAR02978), EC 6.2.1.3
   ATP + CoA + nervonic acid => (15Z)-tetracosenoyl-CoA + AMP + PPi  (endoplasmic reticulum)
   Genes: ACSL4 or ACSBG1 or ACSL3 or ACSBG2 or SLC27A2 or ACSL1 or ACSL6 or ACSL5

34. long-chain-fatty-acid-CoA ligase (cerotic acid) (MAR02979), EC 6.2.1.3
   ATP + cerotic acid + CoA => AMP + hexacosanoyl-CoA + PPi  (endoplasmic reticulum)
   Genes: ACSL4 or ACSBG1 or ACSL3 or ACSBG2 or SLC27A2 or ACSL1 or ACSL6 or ACSL5

35. long-chain-fatty-acid-CoA ligase (ximenic acid) (MAR02980), EC 6.2.1.3
   ATP + CoA + ximenic acid => AMP + hexacosenoyl-CoA + PPi  (endoplasmic reticulum)
   Genes: ACSL4 or ACSBG1 or ACSL3 or ACSBG2 or SLC27A2 or ACSL1 or ACSL6 or ACSL5

36. long-chain-fatty-acid-CoA ligase (linolenate) (MAR02981), EC 6.2.1.3
   ATP + CoA + linolenate => AMP + linolenoyl-CoA + PPi  (endoplasmic reticulum)
   Genes: ACSL4 or ACSBG1 or ACSL3 or ACSBG2 or SLC27A2 or ACSL1 or ACSL6 or ACSL5

37. long-chain-fatty-acid-CoA ligase (stearidonic acid) (MAR02982), EC 6.2.1.3
   ATP + CoA + stearidonic acid => (6Z,9Z,12Z,15Z)-octadecatetraenoyl-CoA + AMP + PPi  (endoplasmic reticulum)
   Genes: ACSL4 or ACSBG1 or ACSL3 or ACSBG2 or SLC27A2 or ACSL1 or ACSL6 or ACSL5

38. long-chain-fatty-acid-CoA ligase (omega-3-arachidonic acid) (MAR02983), EC 6.2.1.3
   ATP + CoA + omega-3-arachidonic acid => (8Z,11Z,14Z,17Z)-eicosatetraenoyl-CoA + AMP + PPi  (endoplasmic reticulum)
   Genes: ACSL4 or ACSBG1 or ACSL3 or ACSBG2 or SLC27A2 or ACSL1 or ACSL6 or ACSL5

39. long-chain-fatty-acid-CoA ligase (EPA) (MAR02984), EC 6.2.1.3
   ATP + CoA + EPA => (5Z,8Z,11Z,14Z,17Z)-eicosapentaenoyl-CoA + AMP + PPi  (endoplasmic reticulum)
   Genes: ACSL4 or ACSBG1 or ACSL3 or ACSBG2 or SLC27A2 or ACSL1 or ACSL6 or ACSL5
   Evidence: PMID 10479480, 9784915, 10479480, 9784915

40. long-chain-fatty-acid-CoA ligase (DPA) (MAR02985), EC 6.2.1.3
   ATP + CoA + DPA => (7Z,10Z,13Z,16Z,19Z)-docosapentaenoyl-CoA + AMP + PPi  (endoplasmic reticulum)
   Genes: ACSL4 or ACSBG1 or ACSL3 or ACSBG2 or SLC27A2 or ACSL1 or ACSL6 or ACSL5

41. long-chain-fatty-acid-CoA ligase ((9Z,12Z,15Z,18Z,21Z)-TPA) (MAR02986), EC 6.2.1.3
   (9Z,12Z,15Z,18Z,21Z)-TPA + ATP + CoA => (9Z,12Z,15Z,18Z,21Z)-tetracosapentaenoyl-CoA + AMP + PPi  (endoplasmic reticulum)
   Genes: ACSL4 or ACSBG1 or ACSL3 or ACSBG2 or SLC27A2 or ACSL1 or ACSL6 or ACSL5

42. long-chain-fatty-acid-CoA ligase ((6Z,9Z,12Z,15Z,18Z,21Z)-THA) (MAR02987), EC 6.2.1.3
   (6Z,9Z,12Z,15Z,18Z,21Z)-THA + ATP + CoA => (6Z,9Z,12Z,15Z,18Z,21Z)-tetracosahexaenoyl-CoA + AMP + PPi  (endoplasmic reticulum)
   Genes: ACSL4 or ACSBG1 or ACSL3 or ACSBG2 or SLC27A2 or ACSL1 or ACSL6 or ACSL5
   Evidence: PMID 9784915, 9784915

43. long-chain-fatty-acid-CoA ligase (DHA) (MAR02988), EC 6.2.1.3
   ATP + CoA + DHA => (4Z,7Z,10Z,13Z,16Z,19Z)-docosahexaenoyl-CoA + AMP + PPi  (endoplasmic reticulum)
   Genes: ACSL4 or ACSBG1 or ACSL3 or ACSBG2 or SLC27A2 or ACSL1 or ACSL6 or ACSL5

44. long-chain-fatty-acid-CoA ligase ((11Z,14Z,17Z)-eicosatrienoic acid) (MAR02989), EC 6.2.1.3
   (11Z,14Z,17Z)-eicosatrienoic acid + ATP + CoA => (11Z,14Z,17Z)-eicosatrienoyl-CoA + AMP + PPi  (endoplasmic reticulum)
   Genes: ACSL4 or ACSBG1 or ACSL3 or ACSBG2 or SLC27A2 or ACSL1 or ACSL6 or ACSL5

45. long-chain-fatty-acid-CoA ligase (13,16,19-docosatrienoic acid) (MAR02990), EC 6.2.1.3
   13,16,19-docosatrienoic acid + ATP + CoA => 13,16,19-docosatrienoyl-CoA + AMP + PPi  (endoplasmic reticulum)
   Genes: ACSL4 or ACSBG1 or ACSL3 or ACSBG2 or SLC27A2 or ACSL1 or ACSL6 or ACSL5

46. long-chain-fatty-acid-CoA ligase (linoleate) (MAR02991), EC 6.2.1.3
   ATP + CoA + linoleate => AMP + linoleoyl-CoA + PPi  (endoplasmic reticulum)
   Genes: ACSL4 or ACSBG1 or ACSL3 or ACSBG2 or SLC27A2 or ACSL1 or ACSL6 or ACSL5
   Evidence: PMID 8584017

47. long-chain-fatty-acid-CoA ligase (gamma-linolenate) (MAR02992), EC 6.2.1.3
   ATP + CoA + gamma-linolenate => AMP + gamma-linolenoyl-CoA + PPi  (endoplasmic reticulum)
   Genes: ACSL4 or ACSBG1 or ACSL3 or ACSBG2 or SLC27A2 or ACSL1 or ACSL6 or ACSL5
   Evidence: PMID 8584017

48. long-chain-fatty-acid-CoA ligase (dihomo-gamma-linolenate) (MAR02994), EC 6.2.1.3
   ATP + CoA + dihomo-gamma-linolenate => AMP + dihomo-gamma-linolenoyl-CoA + PPi  (endoplasmic reticulum)
   Genes: ACSL4 or ACSBG1 or ACSL3 or ACSBG2 or SLC27A2 or ACSL1 or ACSL6 or ACSL5

49. Arachidonate:CoA ligase (AMP-forming) (MAR02996), EC 6.2.1.3
   arachidonate + ATP + CoA => AMP + arachidonoyl-CoA + PPi  (endoplasmic reticulum)
   Genes: ACSL4 or ACSBG1 or ACSL3 or ACSBG2 or SLC27A2 or ACSL1 or ACSL6 or ACSL5
   Evidence: PMID 8584017, 12525535, 11889465

50. long-chain-fatty-acid-CoA ligase (adrenic acid) (MAR02998), EC 6.2.1.3
   adrenic acid + ATP + CoA => (7Z,10Z,13Z,16Z)-docosatetraenoyl-CoA + AMP + PPi  (endoplasmic reticulum)
   Genes: ACSL4 or ACSBG1 or ACSL3 or ACSBG2 or SLC27A2 or ACSL1 or ACSL6 or ACSL5

51. long-chain-fatty-acid-CoA ligase ((9Z,12Z,15Z,18Z)-TTA) (MAR02999), EC 6.2.1.3
   (9Z,12Z,15Z,18Z)-TTA + ATP + CoA => (9Z,12Z,15Z,18Z)-tetracosatetraenoyl-CoA + AMP + PPi  (endoplasmic reticulum)
   Genes: ACSL4 or ACSBG1 or ACSL3 or ACSBG2 or SLC27A2 or ACSL1 or ACSL6 or ACSL5

52. long-chain-fatty-acid-CoA ligase ((6Z,9Z,12Z,15Z,18Z)-TPA) (MAR03000), EC 6.2.1.3
   (6Z,9Z,12Z,15Z,18Z)-TPA + ATP + CoA => (6Z,9Z,12Z,15Z,18Z)-tetracosapentaenoyl-CoA + AMP + PPi  (endoplasmic reticulum)
   Genes: ACSL4 or ACSBG1 or ACSL3 or ACSBG2 or SLC27A2 or ACSL1 or ACSL6 or ACSL5
   Evidence: PMID 10479480, 9784915, 10479480, 9784915

53. long-chain-fatty-acid-CoA ligase ((4Z,7Z,10Z,13Z,16Z)-DPA) (MAR03001), EC 6.2.1.3
   (4Z,7Z,10Z,13Z,16Z)-DPA + ATP + CoA => (4Z,7Z,10Z,13Z,16Z)-docosapentaenoyl-CoA + AMP + PPi  (endoplasmic reticulum)
   Genes: ACSL4 or ACSBG1 or ACSL3 or ACSBG2 or SLC27A2 or ACSL1 or ACSL6 or ACSL5

54. long-chain-fatty-acid-CoA ligase ((11Z,14Z)-eicosadienoic acid) (MAR03002), EC 6.2.1.3
   (11Z,14Z)-eicosadienoic acid + ATP + CoA => (11Z,14Z)-eicosadienoyl-CoA + AMP + PPi  (endoplasmic reticulum)
   Genes: ACSL4 or ACSBG1 or ACSL3 or ACSBG2 or SLC27A2 or ACSL1 or ACSL6 or ACSL5

55. long-chain-fatty-acid-CoA ligase ((13Z,16Z)-docosadienoic acid) (MAR03003), EC 6.2.1.3
   (13Z,16Z)-docosadienoic acid + ATP + CoA => (13Z,16Z)-docosadienoyl-CoA + AMP + PPi  (endoplasmic reticulum)
   Genes: ACSL4 or ACSBG1 or ACSL3 or ACSBG2 or SLC27A2 or ACSL1 or ACSL6 or ACSL5